One subsystem of Model Exported from COBRA Toolbox (francescodc87/Multi-omics-study-of-Planobispora-rosea), a genome-scale metabolic model of an organism or community that the file does not name: 12 reactions and 11 genes.
The model file names no subsystems; reactions are grouped by the subsystem or pathway that their identifiers have in BiGG, VMH, KEGG or MetaCyc, so a group may be only a fragment of its pathway.

reaction | equation | compartment | EC | gene rule | PMID
2-dehydro-3-deoxy-phosphogluconate aldolase | 2-Dehydro-3-deoxy-D-gluconate 6-phosphate -> Glyceraldehyde 3-phosphate + Pyruvate | cytoplasm | 4.1.2.14 | COBRAProtein205 [EV45_RS15415] or COBRAProtein205 [EV45_RS15415] or COBRAProtein205 [EV45_RS15415] or COBRAProtein205 [EV45_RS15415] | -
transaldolase | Glyceraldehyde 3-phosphate + Sedoheptulose 7-phosphate <-> D-Erythrose 4-phosphate + D-Fructose 6-phosphate | cytoplasm | 2.2.1.2 | COBRAProtein896 [EV45_RS22295] or COBRAProtein896 [EV45_RS22295] | -
Sedoheptulose 1,7-bisphosphate D-glyceraldehyde-3-phosphate-lyase | Sedoheptulose 1,7-bisphosphate <-> Dihydroxyacetone phosphate + D-Erythrose 4-phosphate | cytoplasm | 4.1.2.13 | COBRAProtein555 [EV45_RS01240] | -
transketolase | D-Erythrose 4-phosphate + D-Xylulose 5-phosphate <-> D-Fructose 6-phosphate + Glyceraldehyde 3-phosphate | cytoplasm | 2.2.1.1 | COBRAProtein898 [EV45_RS22290] or COBRAProtein898 [EV45_RS22290] or COBRAProtein898 [EV45_RS22290] | -
transketolase | alpha-D-Ribose 5-phosphate + D-Xylulose 5-phosphate <-> Glyceraldehyde 3-phosphate + Sedoheptulose 7-phosphate | cytoplasm | 2.2.1.1 | COBRAProtein898 [EV45_RS22290] or COBRAProtein898 [EV45_RS22290] or COBRAProtein898 [EV45_RS22290] | -
phosphofructokinase (s7p) | ATP + Sedoheptulose 7-phosphate -> ADP + H+ + Sedoheptulose 1,7-bisphosphate | cytoplasm | 2.7.1.11 | COBRAProtein144 [EV45_RS12745] or COBRAProtein144 [EV45_RS12745] or COBRAProtein144 [EV45_RS12745] | -
glucose 6-phosphate dehydrogenase | D-Glucose 6-phosphate + Nicotinamide adenine dinucleotide phosphate -> 6-phospho-D-glucono-1,5-lactone + H+ + Nicotinamide adenine dinucleotide phosphate - reduced | cytoplasm | 1.1.1.49 | COBRAProtein884 [EV45_RS22305] or COBRAProtein884 [EV45_RS22305] | -
6-phosphogluconolactonase | 6-phospho-D-glucono-1,5-lactone + H2O -> 6-Phospho-D-gluconate + H+ | cytoplasm | 3.1.1.31 | COBRAProtein889 [EV45_RS22315] | -
phosphogluconate dehydrogenase (NADP) | 6-Phospho-D-gluconate + Nicotinamide adenine dinucleotide phosphate -> CO2 + Nicotinamide adenine dinucleotide phosphate - reduced + D-Ribulose 5-phosphate | cytoplasm | 1.1.1.44 | COBRAProtein888 [EV45_RS00020] or COBRAProtein888 [EV45_RS00020] or COBRAProtein888 [EV45_RS00020] | - Closed in the default model.
ribulose 5-phosphate 3-epimerase | D-Ribulose 5-phosphate <-> D-Xylulose 5-phosphate | cytoplasm | 5.1.3.1 | COBRAProtein891 [EV45_RS13170] | -
ribose-5-phosphate isomerase | alpha-D-Ribose 5-phosphate <-> D-Ribulose 5-phosphate | cytoplasm | 5.3.1.6 | COBRAProtein892 [EV45_RS28190] or COBRAProtein893 [EV45_RS34770] or COBRAProtein892 [EV45_RS28190] | -
phosphogluconate dehydrogenase (NAD) | 6-Phospho-D-gluconate + Nicotinamide adenine dinucleotide -> CO2 + Nicotinamide adenine dinucleotide - reduced + D-Ribulose 5-phosphate | cytoplasm | 1.1.1.44 | COBRAProtein888 [EV45_RS00020] or COBRAProtein888 [EV45_RS00020] or COBRAProtein888 [EV45_RS00020] | -

Subsystem: Pentose phosphate pathway